Reactions with no subsystem in an organism or community that the file does not name (part 1 of 2)
Subsystem of PlantCoreMetabolism v1.3.0 (cropsinsilico/ODE_FBA_Photosynthesis2021), a genome-scale metabolic model of an organism or community that the file does not name. It holds 391 reactions and 102 genes.

- H2O [peroxisome] ⇌ H2O [cytoplasm]. H2O_xc, no gene assigned.
- HYDROGEN-PEROXIDE + L-Ascorbate → L-DEHYDRO-ASCORBATE + 2 H2O in the mitochondrion. L-ASCORBATE-PEROXIDASE-RXN:L-ascorbate peroxidase (EC 1.11.1.11), encoded by Glyma.U021900.
- STARCH [plastid] → Starch [biomass]. Starch_biomass, no gene assigned.
- 0.0787758 pHIS + 0.256442 pLYS + 0.066457 sSUC + 0.317162 sGLU + 0.429659 sMAL + 0.140571 sSUCROSE + 0.165404 pTYR + 0.771152 FattyAcid + 0.0963597 sGABA + 0.206566 pGLY + 0.455158 sALA + 0.244231 pASN + 1.8 K + 0.364526 pSER + 0.206566 pTHR + 0.58 Mg + 0.352527 Glycerol + 5.24035 Cellulose + 1.13494 Xylan + 0.88 Ca + 0.244231 pASP + 0.263721 sCIT + 0.312042 pVAL + 0.164931 pILE + 0.29439 pGLN + 0.737378 Starch + 0.0936481 sASP + 0.348854 sGLN + 0.359404 pLEU + 0.237379 pPHE + 0.45611 pALA + 0.29439 pGLU + 0.248709 pARG + 0.00569181 sFUM + 0.108684 pMET → in the biomass. AraCoreBiomass, no gene assigned.
- H+ [plastid] ⇌ H+ [cytoplasm]. H_pc, no gene assigned.
- H+ [cytoplasm] → H+ [mitochondrion]. H_mc, no gene assigned.
- 2-METHYL-3-HYDROXY-BUTYRYL-COA (2_METHYL_3_HYDROXY_BUTYRYL_COA_m) ⇌ 2-METHYL-3-HYDROXY-BUTYRYL-COA (2_METHYL_3_HYDROXY_BUTYRYL_COA_c) in the mitochondrion. 2-METHYL-3-HYDROXY-BUTYRYL-COA_mc, no gene assigned.
- 2-METHYL-3-HYDROXY-BUTYRYL-COA (2_METHYL_3_HYDROXY_BUTYRYL_COA_x) ⇌ 2-METHYL-3-HYDROXY-BUTYRYL-COA (2_METHYL_3_HYDROXY_BUTYRYL_COA_c) in the mitochondrion. 2-METHYL-3-HYDROXY-BUTYRYL-COA_xc, no gene assigned.
- 5-METHYL-THF [plastid] ⇌ 5-METHYL-THF [cytoplasm]. 5_METHYL_THF_pc, no gene assigned.
- H2O [vacuole] ⇌ H2O [cytoplasm]. WATER_vc, no gene assigned.
- H+ + MALONYL-COA + Decanoyl_ACPs → CARBON-DIOXIDE + 3 oxo dodecanoyl ACPs + CO-A in the plastid. RXN-9652:3-oxoacyl-[acyl-carrier protein] synthase (EC 2.3.1.41), no gene assigned.
- CARBON-DIOXIDE [plastid] ⇌ CARBON-DIOXIDE [cytoplasm]. CO2_pc, no gene assigned.
- CARBON-DIOXIDE [peroxisome] ⇌ CARBON-DIOXIDE [cytoplasm]. CO2_xc, no gene assigned.
- CARBON-DIOXIDE [extracellular] ⇌ CARBON-DIOXIDE [cytoplasm]. CO2_ec, no gene assigned.
- CARBON-DIOXIDE [mitochondrion] ⇌ CARBON-DIOXIDE [cytoplasm]. CO2_mc, no gene assigned.
- 3.45 H+ + 0.1 aATP + CO-A + 0.9 ATP + Fatty-Acids → 0.45 bPPI + 0.55 PPi + Long-Chain-Acyl-CoAs + AMP in the plastid. RXN-9623:, encoded by Glyma.08G022400 or Glyma.13G079900 or Glyma.19G059400 or Glyma.10G092900 or Glyma.12G146300.
- 0.45 bPPI + 0.55 PPi + H2O → 0.55 H+ + 2 Pi in the plastid. INORGPYROPHOSPHAT-RXN:Inorganic pyrophosphatase (EC 3.6.1.1), encoded by Glyma.04G028800 or Glyma.U010400 or Glyma.02G157000 or Glyma.16G017200 or Glyma.12G002600 or Glyma.11G141400.
- H2S [plastid] + 0.15 H+ [cytoplasm] ⇌ 0.15 bHS [cytoplasm] + 0.85 H2S [cytoplasm]. plastidic HS diffusion, no gene assigned.
- 2 H+ [extracellular] + Nitrate [extracellular] → Nitrate [cytoplasm] + 2 H+ [cytoplasm]. Nitrate_ec, no gene assigned.
- H+ [vacuole] + 2 Nitrate [cytoplasm] → 2 Nitrate [vacuole] + H+ [cytoplasm]. NITRATE_PROTON_rev_vc, no gene assigned.
- Nitrate [vacuole] → Nitrate [cytoplasm]. NITRATE_vc, no gene assigned.
- UBIQUINONE [mitochondrion innermembrane interacting with cristal space] + ISOVALERYL-COA [mitochondrion] → UBIQUINOL [mitochondrion innermembrane interacting with cristal space] + 3-METHYL-CROTONYL-COA [mitochondrion]. RXN0-2301:NIL (EC 1.3.99.10), encoded by Glyma.U019900 or Glyma.12G071100.
- L-Glutamate [peroxisome] ⇌ L-Glutamate [cytoplasm]. GLT_xc, no gene assigned.
- L-Glutamate [cytoplasm] → sGLU [biomass]. sGLU_biomass, no gene assigned.
- L-Proline [mitochondrion] + L-Glutamate [cytoplasm] ⇌ L-Glutamate [mitochondrion] + L-Proline [cytoplasm]. PRO_GLU_mc, no gene assigned.
- L-ASPARTATE [mitochondrion] + L-Glutamate [cytoplasm] ⇌ L-Glutamate [mitochondrion] + L-ASPARTATE [cytoplasm]. L_ASPARTATE_GLU_mc, no gene assigned.
- 2-KETOGLUTARATE + 0.08 H+ + 0.92 L-Cysteine + 0.08 CYS ⇌ L-Glutamate + 3-MERCAPTO-PYRUVATE in the mitochondrion. CYSTEINE-AMINOTRANSFERASE-RXN, no gene assigned.
- 0.02 H+ + 3-MERCAPTO-PYRUVATE + GSH → 0.92 CPD-11281 + 0.03 CPD-11281 + 0.05 CPD-11281 + Pyruvate in the mitochondrion. MercaptoPyruvateSulfurtransferase_m, no gene assigned.
- 0.92 CPD-11281 + H2O + 0.05 CPD-11281 + OXYGEN-MOLECULE + 0.03 CPD-11281 → 1.85 H+ + 0.83 Sulfite + GSH + 0.17 aSO3 in the mitochondrion. RXN-13161, encoded by Glyma.13G261400.
- H+ [mitochondrion] + Pyruvate [mitochondrion] ⇌ H+ [cytoplasm] + Pyruvate [cytoplasm]. PYRUVATE_PROTON_mc, no gene assigned.
- Pyruvate [plastid] ⇌ Pyruvate [cytoplasm]. PYRUVATE_pc, no gene assigned.
- L-Glutamine [mitochondrion] + L-Glutamate [cytoplasm] ⇌ L-Glutamine [cytoplasm] + L-Glutamate [mitochondrion]. GLN_GLU_mc, no gene assigned.
- L-Glutamate [cytoplasm] + L-Glutamine [plastid] ⇌ L-Glutamine [cytoplasm] + L-Glutamate [plastid]. GLN_GLU_pc, no gene assigned.
- L-Glutamine [cytoplasm] → sGLN [biomass]. sGLN_biomass, no gene assigned.
- L-Glutamine [cytoplasm] + H+ [vacuole] → H+ [cytoplasm] + L-Glutamine [vacuole]. GLN_PROTON_vc, no gene assigned.
- H+ [vacuole] + L-Glutamine [vacuole] → H+ [cytoplasm] + L-Glutamine [cytoplasm]. GLN_PROTON_rev_vc, no gene assigned.
- 0.52381 sSUCROSE [biomass] + 0.0142857 L-ALPHA-ALANINE [cytoplasm] + 0.00285714 L-Arginine [cytoplasm] + 0.327143 L-Asparagine [cytoplasm] + 0.0161905 L-ASPARTATE [cytoplasm] + 0.017619 L-Glutamate [cytoplasm] + 0.0319048 L-Glutamine [cytoplasm] + 0.00380952 Glycine [cytoplasm] + 0.0209524 L-Serine [cytoplasm] + 0.00238095 L-Tyrosine [cytoplasm] + 0.0157143 L-Histidine [cytoplasm] + 0.00238095 L-Isoleucine [cytoplasm] + 0.00285714 L-Leucine [cytoplasm] + 0.0047619 L-Lysine [cytoplasm] + 0.000952381 L-Methionine [cytoplasm] + 0.00190476 L-Phenylalanine [cytoplasm] + 0.0047619 L-Threonine [cytoplasm] + 0.000952381 L-Tryptophan [cytoplasm] + 0.0047619 L-Valine [cytoplasm] + H+ [extracellular] → H+ [cytoplasm]. Phloem_output_tx, no gene assigned.
- L-Glutamate [plastid] + L-Malate [cytoplasm] ⇌ L-Glutamate [cytoplasm] + L-Malate [plastid]. GLT_MAL_pc, no gene assigned.
- H+ [vacuole] + L-Glutamate [cytoplasm] → H+ [cytoplasm] + L-Glutamate [vacuole]. GLT_PROTON_vc, no gene assigned.
- H+ [vacuole] + L-Glutamate [vacuole] → L-Glutamate [cytoplasm] + H+ [cytoplasm]. GLT_PROTON_rev_vc, no gene assigned.
- OXALACETIC_ACID [plastid] + L-Malate [cytoplasm] ⇌ OXALACETIC_ACID [cytoplasm] + L-Malate [plastid]. OAA_MAL_pc, no gene assigned.
- 2-KETOGLUTARATE [plastid] + L-Malate [cytoplasm] ⇌ L-Malate [plastid] + 2-KETOGLUTARATE [cytoplasm]. 2KG_MAL_pc, no gene assigned.
- 2-KETOGLUTARATE [mitochondrion] + OXALACETIC_ACID [cytoplasm] ⇌ 2-KETOGLUTARATE [cytoplasm] + OXALACETIC_ACID [mitochondrion]. 2KG_OAA_mc, no gene assigned.
- NADPH + 2-KETOGLUTARATE + L-Lysine + H+ → H2O + Saccharopine + NADP in the cytoplasm. 1.5.1.8-RXN, encoded by Glyma.13G115500 or Glyma.17G044300.
- H2O + NAD + Saccharopine → Allysine + L-Glutamate + NADH + H+ in the cytoplasm. 1.5.1.9-RXN, encoded by Glyma.13G115500 or Glyma.17G044300.
- Succinate [cytoplasm] + 2-KETOGLUTARATE [mitochondrion] ⇌ 2-KETOGLUTARATE [cytoplasm] + Succinate [mitochondrion]. 2KG_SUC_mc, no gene assigned.
- 2-KETOGLUTARATE [mitochondrion] + THREO-DS-ISO-CITRATE [cytoplasm] + H+ [cytoplasm] ⇌ THREO-DS-ISO-CITRATE [mitochondrion] + 2-KETOGLUTARATE [cytoplasm] + H+ [mitochondrion]. 2KG_ISOCITRATE_mc, no gene assigned.
- 2-KETOGLUTARATE [mitochondrion] + Citrate [cytoplasm] + H+ [cytoplasm] ⇌ Citrate [mitochondrion] + H+ [mitochondrion] + 2-KETOGLUTARATE [cytoplasm]. 2KG_CIT_mc, no gene assigned.
- 2-KETOGLUTARATE [mitochondrion] + L-Malate [cytoplasm] ⇌ 2-KETOGLUTARATE [cytoplasm] + L-Malate [mitochondrion]. 2KG_MAL_mc, no gene assigned.
- 2-KETOGLUTARATE [mitochondrion] + CIS-ACONITATE [cytoplasm] + H+ [cytoplasm] ⇌ H+ [mitochondrion] + 2-KETOGLUTARATE [cytoplasm] + CIS-ACONITATE [mitochondrion]. 2KG_ACONITATE_mc, no gene assigned.
- 2-KETOGLUTARATE [peroxisome] ⇌ 2-KETOGLUTARATE [cytoplasm]. 2_KETOGLUTARATE_xc, no gene assigned.
- OXALACETIC_ACID [mitochondrion] + CIS-ACONITATE [cytoplasm] + H+ [cytoplasm] ⇌ H+ [mitochondrion] + CIS-ACONITATE [mitochondrion] + OXALACETIC_ACID [cytoplasm]. OAA_ACONITATE_mc, no gene assigned.
- Citrate [mitochondrion] + CIS-ACONITATE [cytoplasm] ⇌ Citrate [cytoplasm] + CIS-ACONITATE [mitochondrion]. CIT_ACONITATE_mc, no gene assigned.
- CIS-ACONITATE [cytoplasm] + L-Malate [mitochondrion] + H+ [cytoplasm] ⇌ L-Malate [cytoplasm] + H+ [mitochondrion] + CIS-ACONITATE [mitochondrion]. MAL_ACONITATE_mc, no gene assigned.
- H+ [cytoplasm] + CIS-ACONITATE [cytoplasm] + Succinate [mitochondrion] ⇌ H+ [mitochondrion] + Succinate [cytoplasm] + CIS-ACONITATE [mitochondrion]. SUC_ACONITATE_mc, no gene assigned.
- THREO-DS-ISO-CITRATE [mitochondrion] + CIS-ACONITATE [cytoplasm] ⇌ CIS-ACONITATE [mitochondrion] + THREO-DS-ISO-CITRATE [cytoplasm]. ISOCITRATE_ACONITATE_mc, no gene assigned.
- OXALACETIC_ACID [mitochondrion] + THREO-DS-ISO-CITRATE [cytoplasm] + H+ [cytoplasm] ⇌ THREO-DS-ISO-CITRATE [mitochondrion] + H+ [mitochondrion] + OXALACETIC_ACID [cytoplasm]. OAA_ISOCITRATE_mc, no gene assigned.
- OXALACETIC_ACID [mitochondrion] + 0.7 Pi [cytoplasm] + 0.3 aPi [cytoplasm] ⇌ Pi [mitochondrion] + OXALACETIC_ACID [cytoplasm] + 0.3 H+ [cytoplasm]. OAA_Pi_mc, no gene assigned.
- OXALACETIC_ACID [mitochondrion] + Citrate [cytoplasm] + H+ [cytoplasm] ⇌ H+ [mitochondrion] + OXALACETIC_ACID [cytoplasm] + Citrate [mitochondrion]. OAA_CIT_mc, no gene assigned.
- THREO-DS-ISO-CITRATE [cytoplasm] + Citrate [mitochondrion] ⇌ Citrate [cytoplasm] + THREO-DS-ISO-CITRATE [mitochondrion]. CIT_ISOCITRATE_mc, no gene assigned.
- Citrate [cytoplasm] → sCIT [biomass]. sCIT_biomass, no gene assigned.
- Citrate [cytoplasm] + 0.5 H+ [vacuole] → 0.5 Citrate [vacuole] + 0.5 aCIT [vacuole]. CIT_PROTON_vc, no gene assigned.
- L-Malate [cytoplasm] + 0.5 Citrate [vacuole] + 0.3 H+ [vacuole] + 0.5 aCIT [vacuole] → 0.7 L-Malate [vacuole] + 0.3 aMAL [vacuole] + Citrate [cytoplasm] + 0.5 H+ [cytoplasm]. MAL CIT reverse vc, no gene assigned.
- Citrate [peroxisome] ⇌ Citrate [cytoplasm]. CIT_xc, no gene assigned.
- 0.7 L-Malate [vacuole] + 0.3 aMAL [vacuole] + Citrate [cytoplasm] + 0.5 H+ [vacuole] → L-Malate [cytoplasm] + 0.5 Citrate [vacuole] + 0.5 aCIT [vacuole] + 0.3 H+ [cytoplasm]. MAL_CIT_vc, no gene assigned.
- 0.5 Citrate [vacuole] + 0.5 aCIT [vacuole] + 2.5 H+ [vacuole] → Citrate [cytoplasm] + 3 H+ [cytoplasm]. CIT_PROTON_rev_vc, no gene assigned.
- Citrate [cytoplasm] + Succinate [mitochondrion] + H+ [cytoplasm] ⇌ Citrate [mitochondrion] + H+ [mitochondrion] + Succinate [cytoplasm]. SUC_CIT_mc, no gene assigned.
- Citrate [cytoplasm] + L-Malate [mitochondrion] + H+ [cytoplasm] ⇌ Citrate [mitochondrion] + H+ [mitochondrion] + L-Malate [cytoplasm]. MAL_CIT_mc, no gene assigned.
- 0.7 Pi [cytoplasm] + 0.3 aPi [cytoplasm] + L-Malate [mitochondrion] ⇌ L-Malate [cytoplasm] + Pi [mitochondrion] + 0.3 H+ [cytoplasm]. MAL_Pi_mc, no gene assigned.
- THREO-DS-ISO-CITRATE [cytoplasm] + L-Malate [mitochondrion] + H+ [cytoplasm] ⇌ THREO-DS-ISO-CITRATE [mitochondrion] + L-Malate [cytoplasm] + H+ [mitochondrion]. MAL_ISOCITRATE_mc, no gene assigned.
- L-Malate [cytoplasm] → sMAL [biomass]. sMAL_biomass, no gene assigned.
- Succinate [cytoplasm] + L-Malate [mitochondrion] ⇌ L-Malate [cytoplasm] + Succinate [mitochondrion]. MAL_SUC_mc, no gene assigned.
- OXALACETIC_ACID [mitochondrion] + L-Malate [cytoplasm] ⇌ OXALACETIC_ACID [cytoplasm] + L-Malate [mitochondrion]. OAA_MAL_mc, no gene assigned.
- L-Malate [mitochondrion] + Sulfate [cytoplasm] ⇌ L-Malate [cytoplasm] + Sulfate [mitochondrion]. MAL_SO4_mc, no gene assigned.
- L-Malate [peroxisome] ⇌ L-Malate [cytoplasm]. MAL_xc, no gene assigned.
- 0.3 H+ [vacuole] + L-Malate [cytoplasm] → 0.7 L-Malate [vacuole] + 0.3 aMAL [vacuole]. MAL_PROTON_vc, no gene assigned.
- 1.7 H+ [vacuole] + 0.7 L-Malate [vacuole] + 0.3 aMAL [vacuole] → 2 H+ [cytoplasm] + L-Malate [cytoplasm]. MAL_PROTON_rev_vc, no gene assigned.
- Succinate [mitochondrion] + Sulfate [cytoplasm] ⇌ Succinate [cytoplasm] + Sulfate [mitochondrion]. SUC_SO4_mc, no gene assigned.
- OXALACETIC_ACID [mitochondrion] + Succinate [cytoplasm] ⇌ OXALACETIC_ACID [cytoplasm] + Succinate [mitochondrion]. OAA_SUC_mc, no gene assigned.
- Sulfate [cytoplasm] + OXALACETIC_ACID [mitochondrion] ⇌ Sulfate [mitochondrion] + OXALACETIC_ACID [cytoplasm]. OAA_SO4_mc, no gene assigned.
- OXALACETIC_ACID [peroxisome] ⇌ OXALACETIC_ACID [cytoplasm]. OAA_xc, no gene assigned.
- THREO-DS-ISO-CITRATE [cytoplasm] + H+ [cytoplasm] + Succinate [mitochondrion] ⇌ THREO-DS-ISO-CITRATE [mitochondrion] + H+ [mitochondrion] + Succinate [cytoplasm]. SUC_ISOCITRATE_mc, no gene assigned.
- Succinate [peroxisome] ⇌ Succinate [cytoplasm]. SUC_xc, no gene assigned.
- 0.7 Pi [cytoplasm] + 0.3 aPi [cytoplasm] + Succinate [mitochondrion] ⇌ 0.3 H+ [cytoplasm] + Pi [mitochondrion] + Succinate [cytoplasm]. SUC_Pi_mc, no gene assigned.
- Fumarate [cytoplasm] + Succinate [mitochondrion] ⇌ Succinate [cytoplasm] + Fumarate [mitochondrion]. SUC_FUM_mc, no gene assigned.
- Succinate [cytoplasm] → sSUC [biomass]. sSUC_biomass, no gene assigned.
- THREO-DS-ISO-CITRATE [peroxisome] ⇌ THREO-DS-ISO-CITRATE [cytoplasm]. THREO_DS_ISO_CITRATE_xc, no gene assigned.
- L-ASPARTATE [peroxisome] ⇌ L-ASPARTATE [cytoplasm]. L_ASPARTATE_xc, no gene assigned.
- L-ASPARTATE [cytoplasm] → sASP [biomass]. sASP_biomass, no gene assigned.
- L-ASPARTATE [plastid] ⇌ L-ASPARTATE [cytoplasm]. L_ASPARTATE_pc, no gene assigned.
- H+ [vacuole] + L-ASPARTATE [cytoplasm] → L-ASPARTATE [vacuole] + H+ [cytoplasm]. L_ASPARTATE_PROTON_vc, no gene assigned.
- H+ [vacuole] + L-ASPARTATE [vacuole] → L-ASPARTATE [cytoplasm] + H+ [cytoplasm]. L_ASPARTATE_PROTON_rev_vc, no gene assigned.
- H+ [vacuole] + L-Proline [cytoplasm] → L-Proline [vacuole] + H+ [cytoplasm]. PRO_PROTON_vc, no gene assigned.
- L-Proline [vacuole] + H+ [vacuole] → L-Proline [cytoplasm] + H+ [cytoplasm]. PRO_PROTON_rev_vc, no gene assigned.
- L-Proline [mitochondrion] ⇌ L-Proline [cytoplasm]. PRO_mc, no gene assigned.
- L-Proline [cytoplasm] → sPRO [biomass]. sPRO_biomass, no gene assigned.
- 2K-ADIPATE [mitochondrion] ⇌ 2K-ADIPATE [cytoplasm]. 2K-ADIPATE_mc, no gene assigned.
- STARCH + H2O → beta-D-Glucose in the plastid. MALTODEXGLUCOSID-RXN:NIL (EC 3.2.1.20), encoded by Glyma.03G127200.
- beta-D-Glucose [plastid] ⇌ beta-D-Glucose [cytoplasm]. GLC_pc, no gene assigned.
- MALTOSE ⇌ Heteroglycans + beta-D-Glucose in the cytoplasm. MALTODEG-RXN:NIL, no gene assigned.
- H+ [vacuole] + beta-D-Glucose [cytoplasm] → H+ [cytoplasm] + beta-D-Glucose [vacuole]. GLC_PROTON_rev_vc, no gene assigned.
- beta-D-Glucose [vacuole] → beta-D-Glucose [cytoplasm]. GLC_vc, no gene assigned.
- 0.7 Pi + 0.3 aPi + Heteroglycans ⇌ GLC-1-P + 0.3 H+ in the cytoplasm. RXN0-5184:Phosphorylase (EC 2.4.1.1), no gene assigned.
- UBIQUINONE [mitochondrion innermembrane interacting with cristal space] + GLUTARYL-COA [mitochondrion] → UBIQUINOL [mitochondrion innermembrane interacting with cristal space] + GLUTACONYL-COA [mitochondrion]. GLUTARYL-COA-DEHYDROG-RXN, no gene assigned.
- CO-A [cytoplasm] + GLUTACONYL-COA [mitochondrion] ⇌ CO-A [mitochondrion] + GLUTACONYL-COA [cytoplasm]. GLUTACONYL_COA_mc, no gene assigned.
- 2-KETO-ISOVALERATE + CO-A + NAD → CARBON-DIOXIDE + NADH + ISOBUTYRYL-COA in the mitochondrion. 1.2.1.25-RXN, encoded by Glyma.18G148300 or Glyma.07G246000 or Glyma.06G120300 or Glyma.04G212100 or Glyma.04G243000 or Glyma.17G028000.
- ISOBUTYRYL-COA [mitochondrion] ⇌ ISOBUTYRYL-COA [cytoplasm]. ISOBUTYRYL-COA_mc, no gene assigned.
- ISOBUTYRYL-COA [peroxisome] ⇌ ISOBUTYRYL-COA [cytoplasm]. ISOBUTYRYL-COA_xc, no gene assigned.
- CO-A + NAD + CH3-MALONATE-S-ALD + H2O → NADH + PROPIONYL-COA + H+ + H2CO3 in the mitochondrion. RXN-11213, no gene assigned.
- PROPIONYL-COA [mitochondrion] ⇌ PROPIONYL-COA [cytoplasm]. PROPIONYL-COA_mc, no gene assigned.
- PROPIONYL-COA [peroxisome] ⇌ PROPIONYL-COA [cytoplasm]. PROPIONYL-COA_xc, no gene assigned.
- CO-A + NAD + MALONATE-S-ALD → CARBON-DIOXIDE + NADH + ACETYL-COA in the mitochondrion. RXN-9958, no gene assigned.
- CO-A [cytoplasm] + GLUTACONYL-COA [peroxisome] ⇌ CO-A [peroxisome] + GLUTACONYL-COA [cytoplasm]. GLUTACONYL_COA_xc, no gene assigned.
- 0.35 aATP + 7 OXYGEN-MOLECULE + 7 NAD + 0.65 ATP + Palmitate + 8 CO-A + 7 H2O → 8 ACETYL-COA + 7 HYDROGEN-PEROXIDE + 7 NADH + 0.35 aPPI + 0.65 PPi + AMP + 7 H+ in the peroxisome. Beta-Oxidation, no gene assigned.
- 0.65 PPi + H2O + 0.35 aPPI → 0.75 H+ + 0.6 aPi + 1.4 Pi in the peroxisome. INORGPYROPHOSPHAT-RXN:Inorganic pyrophosphatase (EC 3.6.1.1), encoded by Glyma.04G028800 or Glyma.U010400 or Glyma.02G157000 or Glyma.16G017200.
- 0.7 Pi [peroxisome] + 0.3 aPi [peroxisome] + 0.3 H+ [cytoplasm] ⇌ 0.3 H+ [peroxisome] + 0.7 Pi [cytoplasm] + 0.3 aPi [cytoplasm]. Pi_xc, no gene assigned.
- 0.7 Pi [cytoplasm] + DIHYDROXY-ACETONE-PHOSPHATE [plastid] + 0.3 aPi [cytoplasm] ⇌ DIHYDROXY-ACETONE-PHOSPHATE [cytoplasm] + 0.3 H+ [cytoplasm] + Pi [plastid]. DHAP_Pi_pc, no gene assigned.
- 3-Phosphoglycerate [cytoplasm] + DIHYDROXY-ACETONE-PHOSPHATE [plastid] ⇌ 3-Phosphoglycerate [plastid] + DIHYDROXY-ACETONE-PHOSPHATE [cytoplasm]. DHAP_3PGA_pc, no gene assigned.
- Glyceraldehyde3-phosphate [plastid] + 3-Phosphoglycerate [cytoplasm] ⇌ 3-Phosphoglycerate [plastid] + Glyceraldehyde3-phosphate [cytoplasm]. GAP_3PGA_pc, no gene assigned.
- 0.7 Pi [cytoplasm] + 0.3 aPi [cytoplasm] + 3-Phosphoglycerate [plastid] ⇌ 3-Phosphoglycerate [cytoplasm] + Pi [plastid] + 0.3 H+ [cytoplasm]. 3PGA_Pi_pc, no gene assigned.
- 0.7 Pi [cytoplasm] + 0.3 aPi [cytoplasm] + Glyceraldehyde3-phosphate [plastid] ⇌ Glyceraldehyde3-phosphate [cytoplasm] + Pi [plastid] + 0.3 H+ [cytoplasm]. GAP_Pi_pc, no gene assigned.
- GDP-MANNOSE + 0.7 Pi + 0.3 aPi → MANNOSE-1P + 0.5 GDP + 0.8 H+ + 0.5 aGDP in the cytoplasm. MANNPGUANYLTRANGDP_RXN_c, encoded by Glyma.18G092900 or Glyma.14G021800 or Glyma.02G292800 or Glyma.08G319500.
- 0.1 H+ [plastid] + 0.9 ATP [plastid] + 0.7 Pi [cytoplasm] + 0.5 ADP [cytoplasm] + 0.1 aATP [plastid] + 0.3 aPi [cytoplasm] + 0.5 aADP [cytoplasm] ⇌ 0.2 aADP [plastid] + 0.35 aATP [cytoplasm] + 0.45 H+ [cytoplasm] + Pi [plastid] + 0.65 ATP [cytoplasm] + 0.8 ADP [plastid]. ATP_ADP_Pi_pc, no gene assigned.
- 0.8 ADP [plastid] + 0.2 aADP [plastid] + 0.5 H+ [cytoplasm] ⇌ 0.2 H+ [plastid] + 0.5 ADP [cytoplasm] + 0.5 aADP [cytoplasm]. ADP_pc, no gene assigned.
- 0.9 ATP [mitochondrion] + 0.5 aADP [cytoplasm] + 0.1 H+ [mitochondrion] + 0.5 ADP [cytoplasm] + 0.1 aATP [mitochondrion] ⇌ 0.8 ADP [mitochondrion] + 0.2 aADP [mitochondrion] + 0.15 H+ [cytoplasm] + 0.65 ATP [cytoplasm] + 0.35 aATP [cytoplasm]. ATP_ADP_mc, no gene assigned.
- 2.4 ADP [mitochondrion] + 0.6 aADP [mitochondrion] + 10 H+ [mitochondrial intermembrane space] + 3 Pi [mitochondrion] → 2.7 ATP [mitochondrion] + 3 H2O [mitochondrion] + 7.3 H+ [mitochondrion] + 0.3 aATP [mitochondrion]. Mitochondrial_ATP_Synthase_m, no gene assigned.
- 0.9 ATP + 0.31 H+ + 0.1 aATP + CMP → 0.21 CDP + 0.8 ADP + 0.2 aADP + 0.79 CDP in the mitochondrion. RXN-11832, encoded by Glyma.12G004200.
- 0.9 ATP [mitochondrion] + AMP [cytoplasm] + 0.35 H+ [cytoplasm] + 0.1 aATP [mitochondrion] ⇌ AMP [mitochondrion] + 0.35 aATP [cytoplasm] + 0.1 H+ [mitochondrion] + 0.65 ATP [cytoplasm]. ATP_AMP_mc, no gene assigned.
- 0.1 aATP [plastid] + 0.35 H+ [cytoplasm] + 0.9 ATP [plastid] ⇌ 0.1 H+ [plastid] + 0.35 aATP [cytoplasm] + 0.65 ATP [cytoplasm]. ATP_pc, no gene assigned.
- 0.35 aATP [cytoplasm] + H2O [cytoplasm] + 1.45 H+ [cytoplasm] + 0.65 ATP [cytoplasm] → 0.7 Pi [cytoplasm] + 2 H+ [vacuole] + 0.5 ADP [cytoplasm] + 0.3 aPi [cytoplasm] + 0.5 aADP [cytoplasm]. PROTONATP_rev_vc, no gene assigned.
- Pi [mitochondrion] + H+ [mitochondrion] ⇌ 0.7 Pi [cytoplasm] + 0.7 H+ [cytoplasm] + 0.3 aPi [cytoplasm]. Pi_PROTON_mc, no gene assigned.
- XYLULOSE-5-PHOSPHATE [plastid] + 0.7 Pi [cytoplasm] + 0.3 aPi [cytoplasm] ⇌ Pi [plastid] + XYLULOSE-5-PHOSPHATE [cytoplasm] + 0.3 H+ [cytoplasm]. X5P_Pi_pc, no gene assigned.
- 0.7 Pi [cytoplasm] + 0.3 aPi [cytoplasm] + PHOSPHO-ENOL-PYRUVATE [plastid] ⇌ Pi [plastid] + PHOSPHO-ENOL-PYRUVATE [cytoplasm] + 0.3 H+ [cytoplasm]. PEP_Pi_pc, no gene assigned.
- 0.7 Pi [cytoplasm] + 0.3 aPi [cytoplasm] + GLC-6-P [plastid] ⇌ GLC-6-P [cytoplasm] + Pi [plastid] + 0.3 H+ [cytoplasm]. G6P_Pi_pc, no gene assigned.
- 0.7 Pi + 0.3 aPi + GDP-D-GLUCOSE → 0.5 GDP + 0.5 aGDP + GLC-1-P + 0.8 H+ in the cytoplasm. RXN-12486, no gene assigned.
- Palmitate [cytoplasm] + 0.35 aATP [cytoplasm] + 0.65 ATP [cytoplasm] + H2O [cytoplasm] → 0.65 PPi [cytoplasm] + 0.35 aPPI [cytoplasm] + FattyAcid [biomass] + AMP [cytoplasm]. FattyAcid_biomass, no gene assigned.
- 0.65 PPi + H2O + 0.35 aPPI → 1.4 Pi + 0.6 aPi + 0.75 H+ in the cytoplasm. INORGPYROPHOSPHAT-RXN:Inorganic pyrophosphatase (EC 3.6.1.1), encoded by Glyma.04G028800 or Glyma.03G262000 or Glyma.15G023100 or Glyma.03G172700 or Glyma.08G194900 or Glyma.19G173600 or Glyma.13G351600 or Glyma.U010400 or Glyma.18G110900 or Glyma.08G029600 or Glyma.07G048300 or Glyma.02G157000 or Glyma.07G011900 or Glyma.10G044700 or Glyma.18G135600 or Glyma.19G261100 or Glyma.07G011800 or Glyma.01G172400 or Glyma.16G017200 or Glyma.13G351700 or Glyma.02G209900 or Glyma.12G002600 or Glyma.13G132400 or Glyma.08G195100 or Glyma.15G023000 or Glyma.08G195000.
- 0.65 PPi [cytoplasm] + 0.35 aPPI [cytoplasm] + 0.25 H+ [cytoplasm] + H2O [cytoplasm] → 1.4 Pi [cytoplasm] + H+ [vacuole] + 0.6 aPi [cytoplasm]. PROTON_PPi_rev_vc, no gene assigned.
- MANNOSE + 0.65 ATP + 0.35 aATP → MANNOSE-6P + 0.5 aADP + 0.5 ADP + 1.15 H+ in the cytoplasm. HEXOKINASE-RXN MANNOSE c, no gene assigned.
- 3 H+ + NADPH + MANNOSE-6P → MANNITOL_1P + NADP in the cytoplasm. MANNOSE-6-PHOSPHATE-6-REDUCTASE-RXN_c, no gene assigned.
- H2O + MANNITOL_1P → D-Mannitol + 0.7 Pi + 1.7 H+ + 0.3 aPi in the cytoplasm. MANNITOL-1-PHOSPHATASE-RXN_c, no gene assigned.
- D-Mannitol + NAD → MANNOSE + H+ + NADH in the cytoplasm. 1.1.1.255-RXN_c, no gene assigned.
- dTMP + 0.35 aATP + 0.66 H+ + 0.65 ATP → 0.5 aADP + 0.5 ADP + 0.51 dTDP + 0.49 dTDP in the cytoplasm. DTMPKI-RXN:Thymidylate kinase (EC 2.7.4.9), no gene assigned.
- 0.35 aATP + 0.15 H+ + 0.65 ATP + 0.49 dTDP + 0.51 dTDP → 0.51 dTTP + 0.5 aADP + 0.5 ADP + 0.49 dTTP in the cytoplasm. DTDPKIN-RXN:NIL (EC 2.7.4.6), no gene assigned.
- 0.1989 ATP + 0.306 H2O + 0.1071 aATP → 0.153 aADP + 0.153 ADP + 0.2142 Pi + 0.1683 H+ + Protein processing cost + 0.0918 aPi in the cytoplasm. Protein_Processing_c, no gene assigned.
- H2O [cytoplasm] + Charged THR tRNAs [cytoplasm] + Protein processing cost [cytoplasm] + Protein tranlocation cost [cytoplasm] + Protein polymerisation cost [cytoplasm] → pTHR [biomass] + 2 H+ [cytoplasm] + THR_tRNAs [cytoplasm]. pTHR_biomass, no gene assigned.
- 0.167373 pHIS + 0.385554 pASP + 0.207132 pTYR + 0.198098 pPHE + 0.341537 pLYS + 0.226147 pGLU + 0.232604 pALA + 0.33684 pSER + 0.145426 pILE + 0.158572 pVAL + 0.177173 pARG + 0.144716 pASN + 0.132549 pGLN + 0.230941 pGLY + 0.236522 pTHR + 0.142032 pMET + 0.00534007 pLEU → Protein_biomass in the biomass. Biomass_tx, no gene assigned.
- H2O [cytoplasm] + Charged GLT tRNAs [cytoplasm] + Protein polymerisation cost [cytoplasm] + Protein processing cost [cytoplasm] + Protein tranlocation cost [cytoplasm] → GLT_tRNAs [cytoplasm] + 2 H+ [cytoplasm] + pGLU [biomass]. pGLU_biomass, no gene assigned.
- H2O [cytoplasm] + Protein polymerisation cost [cytoplasm] + Protein processing cost [cytoplasm] + Protein tranlocation cost [cytoplasm] + Charged ILE tRNAs [cytoplasm] → ILE_tRNAs [cytoplasm] + pILE [biomass] + 2 H+ [cytoplasm]. pILE_biomass, no gene assigned.
- Charged ASP tRNAs [cytoplasm] + H2O [cytoplasm] + Protein processing cost [cytoplasm] + Protein tranlocation cost [cytoplasm] + Protein polymerisation cost [cytoplasm] → pASP [biomass] + 2 H+ [cytoplasm] + ASP_tRNAs [cytoplasm]. pASP_biomass, no gene assigned.
- Protein tranlocation cost [cytoplasm] + Protein processing cost [cytoplasm] + H2O [cytoplasm] + Protein polymerisation cost [cytoplasm] + Charged MET tRNAs [cytoplasm] → MET_tRNAs [cytoplasm] + pMET [biomass] + 2 H+ [cytoplasm]. pMET_biomass, no gene assigned.
- Protein tranlocation cost [cytoplasm] + Charged LYS tRNAs [cytoplasm] + H2O [cytoplasm] + Protein polymerisation cost [cytoplasm] + Protein processing cost [cytoplasm] → pLYS [biomass] + LYS_tRNAs [cytoplasm] + 2 H+ [cytoplasm]. pLYS_biomass, no gene assigned.
- Charged ARG tRNAs [cytoplasm] + Protein tranlocation cost [cytoplasm] + Protein polymerisation cost [cytoplasm] + Protein processing cost [cytoplasm] + H2O [cytoplasm] → ARG_tRNAs [cytoplasm] + pARG [biomass] + 2 H+ [cytoplasm]. pARG_biomass, no gene assigned.
- Protein tranlocation cost [cytoplasm] + H2O [cytoplasm] + Protein polymerisation cost [cytoplasm] + Protein processing cost [cytoplasm] + Charged GLY tRNAs [cytoplasm] → pGLY [biomass] + GLY_tRNAs [cytoplasm] + 2 H+ [cytoplasm]. pGLY_biomass, no gene assigned.
- Charged SER tRNAs [cytoplasm] + H2O [cytoplasm] + Protein processing cost [cytoplasm] + Protein tranlocation cost [cytoplasm] + Protein polymerisation cost [cytoplasm] → pSER [biomass] + 2 H+ [cytoplasm] + SER_tRNAs [cytoplasm]. pSER_biomass, no gene assigned.
- Protein tranlocation cost [cytoplasm] + Charged LEU tRNAs [cytoplasm] + Protein processing cost [cytoplasm] + H2O [cytoplasm] + Protein polymerisation cost [cytoplasm] → pLEU [biomass] + LEU_tRNAs [cytoplasm] + 2 H+ [cytoplasm]. pLEU_biomass, no gene assigned.
- Protein tranlocation cost [cytoplasm] + Protein processing cost [cytoplasm] + H2O [cytoplasm] + Protein polymerisation cost [cytoplasm] + Charged TRP tRNAs [cytoplasm] → pTRP [biomass] + 2 H+ [cytoplasm] + Charged TRP tRNAs [cytoplasm]. pTRP_biomass, no gene assigned.
- H2O [cytoplasm] + Charged PHE tRNAs [cytoplasm] + Protein processing cost [cytoplasm] + Protein tranlocation cost [cytoplasm] + Protein polymerisation cost [cytoplasm] → pPHE [biomass] + 2 H+ [cytoplasm] + PHE_tRNAs [cytoplasm]. pPHE_biomass, no gene assigned.
- Protein tranlocation cost [cytoplasm] + H2O [cytoplasm] + Charged VAL tRNAs [cytoplasm] + Protein polymerisation cost [cytoplasm] + Protein processing cost [cytoplasm] → pVAL [biomass] + 2 H+ [cytoplasm] + VAL_tRNAs [cytoplasm]. pVAL_biomass, no gene assigned.
- Charged ALA tRNAs [cytoplasm] + Protein tranlocation cost [cytoplasm] + Protein processing cost [cytoplasm] + H2O [cytoplasm] + Protein polymerisation cost [cytoplasm] → pALA [biomass] + ALA_tRNAs [cytoplasm] + 2 H+ [cytoplasm]. pALA_biomass, no gene assigned.
- Protein tranlocation cost [cytoplasm] + H2O [cytoplasm] + Charged TYR tRNAs [cytoplasm] + Protein processing cost [cytoplasm] + Protein polymerisation cost [cytoplasm] → 2 H+ [cytoplasm] + pTYR [biomass] + TYR_tRNAs [cytoplasm]. pTYR_biomass, no gene assigned.
- Charged PRO tRNAs [cytoplasm] + Protein tranlocation cost [cytoplasm] + H2O [cytoplasm] + Protein polymerisation cost [cytoplasm] + Protein processing cost [cytoplasm] → 2 H+ [cytoplasm] + Charged PRO tRNAs [cytoplasm] + pPRO [biomass]. pPRO_biomass, no gene assigned.
- Protein tranlocation cost [cytoplasm] + Charged ASN tRNAs [cytoplasm] + Protein processing cost [cytoplasm] + H2O [cytoplasm] + Protein polymerisation cost [cytoplasm] → 2 H+ [cytoplasm] + ASN_tRNAs [cytoplasm] + pASN [biomass]. pASN_biomass, no gene assigned.
- Protein tranlocation cost [cytoplasm] + H2O [cytoplasm] + Charged GLN tRNAs [cytoplasm] + Protein processing cost [cytoplasm] + Protein polymerisation cost [cytoplasm] → 2 H+ [cytoplasm] + pGLN [biomass] + GLN_tRNAs [cytoplasm]. pGLN_biomass, no gene assigned.
- H2O [cytoplasm] + Charged HIS tRNAs [cytoplasm] + Protein processing cost [cytoplasm] + Protein tranlocation cost [cytoplasm] + Protein polymerisation cost [cytoplasm] → pHIS [biomass] + 2 H+ [cytoplasm] + HIS_tRNAs [cytoplasm]. pHIS_biomass, no gene assigned.
- Charged CYS tRNAs [cytoplasm] + Protein tranlocation cost [cytoplasm] + Protein polymerisation cost [cytoplasm] + Protein processing cost [cytoplasm] + H2O [cytoplasm] → Charged CYS tRNAs [cytoplasm] + 2 H+ [cytoplasm] + pCYS [biomass]. pCYS_biomass, no gene assigned.
- 0.35 aATP [cytoplasm] + 0.45 H+ [cytoplasm] + 0.65 ATP [cytoplasm] + H2O [cytoplasm] → H+ [extracellular] + 0.5 ADP [cytoplasm] + 0.7 Pi [cytoplasm] + 0.5 aADP [cytoplasm] + 0.3 aPi [cytoplasm]. PROTON_ATPase_c, no gene assigned.
- 0.35 aATP [cytoplasm] + 0.35 H+ [peroxisome] + 0.65 ATP [cytoplasm] + AMP [peroxisome] ⇌ 0.35 aATP [peroxisome] + 0.65 ATP [peroxisome] + 0.35 H+ [cytoplasm] + AMP [cytoplasm]. AMP_ATP_xc, no gene assigned.
- CPD-14927 + NADPH + 7 OXYGEN-MOLECULE + 8 H2O + 0.7 aATP + 7 NAD + 1.3 ATP + 2-KETOGLUTARATE + 7 CO-A → 7 H+ + 6 HYDROGEN-PEROXIDE + 0.7 aPPI + 3 ACETYL-COA + 2 CARBON-DIOXIDE + 1.3 PPi + Succinate + 2 AMP + NADP + 3 PROPIONYL-COA + 7 NADH + ISOBUTYRYL-COA in the peroxisome. HYPO Alpha-Beta-Oxidation, no gene assigned.